Organism: Bacteroides fragilis YCH46
Category: Metabolite Pathway / Metabolic
Propagated by homology from SMP0290493

Description:
The salAR operon in Acinetobacter sp. strain ADP1 is a sophisticated regulatory unit that plays a crucial role in the catabolism of salicylate, a compound that can originate from sources such as ethyl salicylate. When the concentration of salicylate in the environment reaches a high level, it acts as an inducer for the regulatory protein SalR. Upon its activation, SalR binds to the promoter region of the salAR operon, initiating the transcription of its genes. This process primarily enhances the expression of salA, which encodes salicylate hydroxylase. This enzyme catalyzes the conversion of salicylate into catechol, an important metabolic intermediate. Once produced, catechol is further processed by the catBCIJFD operon, which is integral to the subsequent degradation pathway. This operon facilitates the transformation of catechol into 3-Oxoadipate , which is then broken down into succinate. Succinate is a pivotal component that enters the tricarboxylic acid (TCA) cycle, thereby contributing to the organism’s energy production. Through this metabolic route, Acinetobacter sp. strain ADP1 not only efficiently utilizes salicylate and its derivatives as carbon sources but also integrates the breakdown products into its broader energy-generating pathways. This seamless transition from salicylate to catechol and subsequently to succinate underscores the intricacy and efficiency of metabolic regulation in responses to environmental cues, illustrating the organism's ability to adapt to diverse substrates and optimize its energy yield.

Pathway: Catabolism of salicylate esters (SalAR Operon activation) (SMP0646735)